KBase model GCF_000091325.1: Pyrimidine metabolism
Organism: Shewanella violacea DSS12
59 reactions and 46 genes.
The model file names no subsystems; reactions are grouped by the subsystem or pathway that their identifiers have in BiGG, VMH, KEGG or MetaCyc, so a group may be only a fragment of its pathway.

1. ATP:CMP phosphotransferase (rxn00364_c0), EC 2.7.4.14, 2.7.4.25
   ATP + CMP + H+ ⇌ ADP + CDP  (cytosol)
   Genes: SVI_RS09740
   KEGG R00512

2. 2'-Deoxycytidine diphosphate:oxidized-thioredoxin 2'-oxidoreductase (rxn06076_c0), EC 1.17.4.1
   CDP + trdrd → H2O + dCDP + trdox  (cytosol)
   Genes: SVI_RS09700 or SVI_RS09705
   KEGG R02024

3. ATP:dCDP phosphotransferase (rxn01673_c0), EC 2.7.4.6
   ATP + dCDP ⇌ ADP + dCTP  (cytosol)
   Genes: SVI_RS07530
   KEGG R02326

4. dCTP:cytidine 5'-phosphotransferase (rxn01705_c0), EC 2.7.1.48
   dCTP + Cytidine ⇌ CMP + H+ + dCDP  (cytosol)
   Genes: SVI_RS12205
   KEGG R02371

5. ATP:dCMP phosphotransferase (rxn01219_c0), EC 2.7.4.14, 2.7.4.25
   ATP + H+ + dCMP ⇌ ADP + dCDP  (cytosol)
   Genes: SVI_RS09740
   KEGG R01665

6. dCTP:uridine 5'-phosphotransferase (rxn01674_c0), EC 2.7.1.48
   Uridine + dCTP ⇌ H+ + UMP + dCDP  (cytosol)
   Genes: SVI_RS12205
   KEGG R02327

7. dATP:uridine 5'-phosphotransferase (rxn01129_c0), EC 2.7.1.48
   dATP + Uridine ⇌ H+ + UMP + dADP  (cytosol)
   Genes: SVI_RS12205
   KEGG R01549

8. UDP-glucose glucophosphohydrolase (rxn00212_c0), EC 3.6.1.45, 3.6.1.8, 3.6.1.9
   H2O + UDP-glucose ⇌ 2 H+ + Glucose-1-phosphate + UMP  (cytosol)
   Genes: SVI_RS12290
   KEGG R00287

9. dTTP:uridine 5'-phosphotransferase (rxn01516_c0), EC 2.7.1.48
   Uridine + TTP ⇌ H+ + UMP + dTDP  (cytosol)
   Genes: SVI_RS12205
   KEGG R02097

10. Uridine 5'-monophosphate phosphohydrolase (rxn00708_c0), EC 3.1.3.5
   H2O + UMP → Phosphate + Uridine  (cytosol)
   Genes: SVI_RS06340 and SVI_RS12290 and SVI_RS12295
   KEGG R00963

11. UTP:uridine 5'-phosphotransferase (rxn00712_c0), EC 2.7.1.48
   UTP + Uridine ⇌ UDP + H+ + UMP  (cytosol)
   Genes: SVI_RS12205
   KEGG R00967

12. dGTP:uridine 5'-phosphotransferase (rxn01370_c0), EC 2.7.1.48
   dGTP + Uridine ⇌ H+ + UMP + dGDP  (cytosol)
   Genes: SVI_RS12205
   KEGG R01880

13. GTP:uridine 5'-phosphotransferase (rxn00713_c0), EC 2.7.1.48
   GTP + Uridine ⇌ GDP + H+ + UMP  (cytosol)
   Genes: SVI_RS12205
   KEGG R00968

14. ATP:uridine 5'-phosphotransferase (rxn00709_c0), EC 2.7.1.48
   ATP + Uridine ⇌ ADP + H+ + UMP  (cytosol)
   Genes: SVI_RS12205
   KEGG R00964

15. dUTP:uridine 5'-phosphotransferase (rxn01679_c0), EC 2.7.1.48
   Uridine + dUTP ⇌ H+ + UMP + dUDP  (cytosol)
   Genes: SVI_RS12205
   KEGG R02332

16. ITP:uridine 5'-phosphotransferase (rxn00715_c0), EC 2.7.1.48
   ITP + Uridine ⇌ H+ + IDP + UMP  (cytosol)
   Genes: SVI_RS12205
   KEGG R00970

17. ITP:cytidine 5'-phosphotransferase (rxn00707_c0), EC 2.7.1.48
   ITP + Cytidine ⇌ CMP + H+ + IDP  (cytosol)
   Genes: SVI_RS09740
   KEGG R00962

18. dUTP:cytidine 5'-phosphotransferase (rxn01706_c0), EC 2.7.1.48
   dUTP + Cytidine ⇌ CMP + H+ + dUDP  (cytosol)
   Genes: SVI_RS12205
   KEGG R02372

19. ATP:dUDP phosphotransferase (rxn01678_c0), EC 2.7.4.6
   ATP + dUDP ⇌ ADP + dUTP  (cytosol)
   Genes: SVI_RS07530
   KEGG R02331

20. dUTP nucleotidohydrolase (rxn01519_c0), EC 3.6.1.19, 3.6.1.23
   H2O + dUTP → PPi + 2 H+ + dUMP  (cytosol)
   Genes: SVI_RS19190
   KEGG R02100

21. ATP:deoxyuridine 5'-phosphotransferase (rxn01518_c0), EC 2.7.1.21
   ATP + Deoxyuridine ⇌ ADP + H+ + dUMP  (cytosol)
   Genes: SVI_RS05920
   KEGG R02099

22. 2'-Deoxyuridine 5'-monophosphate phosphohydrolase (rxn01521_c0), EC 3.1.3.5
   H2O + dUMP → Phosphate + Deoxyuridine  (cytosol)
   Genes: (SVI_RS06340 and SVI_RS12290 and SVI_RS12295) or (SVI_RS00090 and SVI_RS14985)
   KEGG R02102

23. deoxyuridine:orthophosphate 2-deoxy-D-ribosyltransferase (rxn01799_c0), EC 2.4.2.1, 2.4.2.23, 2.4.2.3
   Phosphate + Deoxyuridine ⇌ Uracil + deoxyribose-1-phosphate  (cytosol)
   Genes: SVI_RS15430
   KEGG R02484

24. uracil hydro-lyase (adding D-ribose 5-phosphate;pseudouridine-5'-phosphate-forming) (rxn00776_c0), EC 3.2.-.-, 4.2.1.70
   Uracil + ribose-5-phosphate → H2O + Pseudouridine 5'-phosphate  (cytosol)
   Genes: (SVI_RS16845 and SVI_RS20085 and SVI_RS13555 and SVI_RS15490) or (SVI_RS14325 and SVI_RS03890 and SVI_RS14710 and SVI_RS13200 and SVI_RS16205 and SVI_RS10000 and SVI_RS08585 and SVI_RS12105 and SVI_RS16950 and SVI_RS16235 and SVI_RS15155)
   KEGG R01055

25. UMP:diphosphate phospho-alpha-D-ribosyltransferase (rxn00711_c0), EC 2.4.2.9
   Uracil + PRPP → PPi + H+ + UMP  (cytosol)
   Genes: SVI_RS08350
   KEGG R00966

26. Uridine:phosphate alpha-D-ribosyltransferase (rxn01366_c0), EC 2.4.2.2, 2.4.2.3
   Phosphate + Uridine ⇌ Uracil + Ribose 1-phosphate  (cytosol)
   Genes: SVI_RS18330
   KEGG R01876

27. thymidine:phosphate deoxy-alpha-D-ribosyltransferase (rxn01146_c0), EC 2.4.2.2, 2.4.2.4
   Phosphate + Thymidine ⇌ Thymine + deoxyribose-1-phosphate  (cytosol)
   Genes: SVI_RS15440
   KEGG R01570

28. 5,10-Methylenetetrahydrofolate:dUMP C-methyltransferase (rxn01520_c0), EC 2.1.1.45
   5-10-Methylenetetrahydrofolate + dUMP → dTMP + Dihydrofolate  (cytosol)
   Genes: SVI_RS04350
   KEGG R02101

29. Thymidylate 5'-phosphohydrolase (rxn01145_c0), EC 3.1.3.35, 3.1.3.5
   H2O + dTMP → Phosphate + Thymidine  (cytosol)
   Genes: SVI_RS06340 and SVI_RS12290 and SVI_RS12295
   KEGG R01569

30. ATP:thymidine 5'-phosphotransferase (rxn01143_c0), EC 2.7.1.21
   ATP + Thymidine ⇌ ADP + H+ + dTMP  (cytosol)
   Genes: SVI_RS05920
   KEGG R01567

31. ATP:dTMP phosphotransferase (rxn01513_c0), EC 2.7.4.12, 2.7.4.13, 2.7.4.9
   ATP + H+ + dTMP ⇌ ADP + dTDP  (cytosol)
   Genes: SVI_RS12190
   KEGG R02094

32. dTTP:cytidine 5'-phosphotransferase (rxn01515_c0), EC 2.7.1.48
   TTP + Cytidine ⇌ CMP + H+ + dTDP  (cytosol)
   Genes: SVI_RS12205
   KEGG R02096

33. ATP:dTDP phosphotransferase (rxn01512_c0), EC 2.7.4.6
   ATP + dTDP ⇌ ADP + TTP  (cytosol)
   Genes: SVI_RS07530
   KEGG R02093

34. dGTP:cytidine 5'-phosphotransferase (rxn01510_c0), EC 2.7.1.48
   dGTP + Cytidine ⇌ CMP + H+ + dGDP  (cytosol)
   Genes: SVI_RS12205
   KEGG R02091

35. dATP:cytidine 5'-phosphotransferase (rxn01128_c0), EC 2.7.1.48
   dATP + Cytidine ⇌ CMP + H+ + dADP  (cytosol)
   Genes: SVI_RS12205
   KEGG R01548

36. NADPH:oxidized-thioredoxin oxidoreductase (rxn05289_c0), EC 1.6.4.5, 1.8.1.9
   NADPH + H+ + trdox ⇌ NADP + trdrd  (cytosol)
   Genes: SVI_RS10795
   KEGG R02016

37. 2'-Deoxyuridine 5'-triphosphate:oxydized-thioredoxin 2'-oxidoreductase (rxn05235_c0), EC 1.17.4.2
   CTP + trdrd → H2O + dCTP + trdox  (cytosol)
   Genes: SVI_RS13805
   KEGG R02022

38. 2'-Deoxyuridine 5'-triphosphate:oxydized-thioredoxin 2'-oxidoreductase (rxn05236_c0), EC 1.17.4.2
   UTP + trdrd → H2O + dUTP + trdox  (cytosol)
   Genes: SVI_RS13805
   KEGG R02023

39. 2'-Deoxyuridine 5'-diphosphate:oxidized-thioredoxin 2'-oxidoreductase (rxn06075_c0), EC 1.17.4.1
   UDP + trdrd → H2O + dUDP + trdox  (cytosol)
   Genes: SVI_RS09700 or SVI_RS09705
   KEGG R02018

40. ATP:CDP phosphotransferase (rxn00409_c0), EC 2.7.4.6
   ATP + CDP ⇌ ADP + CTP  (cytosol)
   Genes: SVI_RS07530
   KEGG R00570

41. UTP:ammonia ligase(ADP-forming) (rxn00410_c0), EC 6.3.4.2
   ATP + NH3 + UTP ⇌ ADP + Phosphate + CTP + 2 H+  (cytosol)
   Genes: SVI_RS15015
   KEGG R00571

42. 2'-Deoxycytidine 5'-monophosphate phosphohydrolase (rxn01218_c0), EC 3.1.3.-, 3.1.3.5
   H2O + dCMP → Phosphate + Deoxycytidine  (cytosol)
   Genes: SVI_RS06340 and SVI_RS12290 and SVI_RS12295
   KEGG R01664

43. Deoxycytidine aminohydrolase (rxn01800_c0), EC 3.5.4.14, 3.5.4.5
   H2O + H+ + Deoxycytidine → NH3 + Deoxyuridine  (cytosol)
   Genes: SVI_RS12035
   KEGG R02485

44. dCMP aminohydrolase (rxn01217_c0), EC 3.5.4.12
   H2O + H+ + dCMP → NH3 + dUMP  (cytosol)
   Genes: SVI_RS16645
   KEGG R01663

45. Orotidine-5'-phosphate:diphosphate phospho-alpha-D-ribosyl-transferase (rxn01362_c0), EC 2.4.2.10
   PRPP + Orotate → PPi + H+ + Orotidylic acid  (cytosol)
   Genes: SVI_RS19210
   KEGG R01870

46. orotidine-5'-phosphate carboxy-lyase (UMP-forming) (rxn00710_c0), EC 4.1.1.23
   H+ + Orotidylic acid → CO2 + UMP  (cytosol)
   Genes: SVI_RS09765
   KEGG R00965

47. (S)-Dihydroorotate amidohydrolase (rxn01465_c0), EC 3.5.2.3
   H2O + S-Dihydroorotate ⇌ H+ + N-Carbamoyl-L-aspartate  (cytosol)
   Genes: SVI_RS16485
   KEGG R01993

48. 2',3'-Cyclic CMP 3'-nucleotidohydrolase (rxn02762_c0), EC 3.1.4.16
   H2O + 2',3'-Cyclic CMP → H+ + 3'-CMP  (cytosol)
   Genes: SVI_RS12405
   KEGG R03929

49. Cytidine-5'-monophosphate phosphohydrolase (rxn00363_c0), EC 3.1.3.5, 3.1.3.91
   H2O + CMP → Phosphate + Cytidine  (cytosol)
   Genes: SVI_RS06340 and SVI_RS12290 and SVI_RS12295
   KEGG R00511

50. GTP:cytidine 5'-phosphotransferase (rxn00369_c0), EC 2.7.1.-, 2.7.1.48
   GTP + Cytidine ⇌ GDP + CMP + H+  (cytosol)
   Genes: SVI_RS12205
   KEGG R00517

51. ATP:cytidine 5'-phosphotransferase (rxn00365_c0), EC 2.7.1.-, 2.7.1.213, 2.7.1.48
   ATP + Cytidine ⇌ ADP + CMP + H+  (cytosol)
   Genes: SVI_RS12205
   KEGG R00513

52. UTP:cytidine 5'-phosphotransferase (rxn00368_c0), EC 2.7.1.48
   UTP + Cytidine ⇌ UDP + CMP + H+  (cytosol)
   Genes: SVI_RS12205
   KEGG R00516

53. Cytidine aminohydrolase (rxn01368_c0), EC 3.5.4.5
   H2O + H+ + Cytidine → NH3 + Uridine  (cytosol)
   Genes: SVI_RS12035
   KEGG R01878

54. 2',3'-Cyclic UMP 3'-nucleotidohydrolase (rxn02522_c0), EC 3.1.4.16
   H2O + 2',3'-Cyclic UMP → H+ + 3'-UMP  (cytosol)
   Genes: SVI_RS12405
   KEGG R03538

55. P1,P4-bis(5'-uridyl)-tetraphosphate uridylohydrolase (rxn00714_c0), EC 3.6.1.17
   H2O + UppppU → UTP + H+ + UMP  (cytosol)
   Genes: SVI_RS14485
   KEGG R00969

56. UTP:L-glutamine amido-ligase (ADP-forming) (rxn00412_c0), EC 6.3.4.2
   H2O + ATP + L-Glutamine + UTP → ADP + Phosphate + L-Glutamate + CTP + 2 H+  (cytosol)
   Genes: SVI_RS15015
   KEGG R00573

57. ATP:UDP phosphotransferase (rxn00117_c0), EC 2.7.4.6
   ATP + UDP ⇌ ADP + UTP  (cytosol)
   Genes: SVI_RS07530
   KEGG R00156

58. hydrogen-carbonate:L-glutamine amido-ligase (ADP-forming, carbamate-phosphorylating) (rxn00414_c0), EC 6.3.5.5
   H2O + 2 ATP + L-Glutamine + H2CO3 → 2 ADP + Phosphate + L-Glutamate + 2 H+ + Carbamoylphosphate  (cytosol)
   Genes: SVI_RS15595 and SVI_RS15590
   KEGG R00575

59. Carbamoyl-phosphate:L-aspartate carbamoyltransferase (rxn01018_c0), EC 2.1.3.2
   L-Aspartate + Carbamoylphosphate → Phosphate + H+ + N-Carbamoyl-L-aspartate  (cytosol)
   Genes: SVI_RS04220
   KEGG R01397

Genes: SVI_RS09740, SVI_RS07530, SVI_RS12205, SVI_RS06340, SVI_RS12290, SVI_RS12295, SVI_RS13805, SVI_RS09765, SVI_RS16645, SVI_RS19210, SVI_RS16485, SVI_RS12405, SVI_RS15440, SVI_RS05920, SVI_RS16845, SVI_RS20085, SVI_RS13555, SVI_RS15490, SVI_RS14325, SVI_RS03890, SVI_RS14710, SVI_RS13200, SVI_RS16205, SVI_RS10000, SVI_RS08585, SVI_RS12105, SVI_RS16950, SVI_RS16235, SVI_RS15155, SVI_RS08350, SVI_RS15015, SVI_RS04220, SVI_RS14485, SVI_RS15595, SVI_RS15590, SVI_RS18330, SVI_RS12035, SVI_RS09700, SVI_RS09705, SVI_RS00090, SVI_RS14985, SVI_RS15430, SVI_RS19190, SVI_RS12190, SVI_RS10795, SVI_RS04350